adenosine nucleotides degradation II in an organism or community that the file does not name
Subsystem of GCA_025147485.1 (dienerlab/2026_strain_course), a genome-scale metabolic model of an organism or community that the file does not name. It holds 28 reactions and 3 genes.

- H2O + AMP -> Phosphate + Adenosine in the cytosol. Adenosine 5'-monophosphate phosphohydrolase (EC 3.1.3.5), encoded by CP102263_1_1526.
- H+ + H2O + Adenosine -> NH3 + Inosine in the cytosol. Adenosine aminohydrolase (EC 3.5.4.4), encoded by CP102263_1_1694.
- Phosphate + Inosine <-> Ribose 1-phosphate + HYXN in the cytosol. inosine:phosphate alpha-D-ribosyltransferase (EC 2.4.2.1), encoded by CP102263_1_1694 or CP102263_1_1890.
- Phosphate + Deoxyinosine <-> HYXN + deoxyribose-1-phosphate in the cytosol. Deoxyinosine:orthophosphate ribosyltransferase (EC 2.4.2.1), encoded by CP102263_1_1694 or CP102263_1_1890.
- Phosphate + Deoxyguanosine <-> Guanine + deoxyribose-1-phosphate in the cytosol. Deoxyguanosine:orthophosphate ribosyltransferase (EC 2.4.2.1), encoded by CP102263_1_1694 or CP102263_1_1890.
- Phosphate + Guanosine <-> Ribose 1-phosphate + Guanine in the cytosol. guanosine:phosphate alpha-D-ribosyltransferase (EC 2.4.2.1), encoded by CP102263_1_1694 or CP102263_1_1890.
- Phosphate + Adenosine <-> Adenine + Ribose 1-phosphate in the cytosol. Adenosine:phosphate alpha-D-ribosyltransferase (EC 2.4.2.1), encoded by CP102263_1_1694 or CP102263_1_1890.
- Phosphate + Deoxyadenosine <-> Adenine + deoxyribose-1-phosphate in the cytosol. Deoxyadenosine:orthophosphate ribosyltransferase (EC 2.4.2.1), encoded by CP102263_1_1694 or CP102263_1_1890.
- Phosphate + Deoxyuridine <-> Uracil + deoxyribose-1-phosphate in the cytosol. deoxyuridine:orthophosphate 2-deoxy-D-ribosyltransferase (EC 2.4.2.1), encoded by CP102263_1_1694 or CP102263_1_1890.
- Phosphate + Nebularine <-> Ribose 1-phosphate + Purine in the cytosol. purine-nucleoside:phosphate ribosyltransferase (EC 2.4.2.1), encoded by CP102263_1_1694 or CP102263_1_1890.
- H2O + CMP -> Phosphate + Cytidine in the cytosol. Cytidine-5'-monophosphate phosphohydrolase (EC 3.1.3.5), encoded by CP102263_1_1526.
- H2O + UMP -> Phosphate + Uridine in the cytosol. Uridine 5'-monophosphate phosphohydrolase (EC 3.1.3.5), encoded by CP102263_1_1526.
- H2O + IMP -> Phosphate + Inosine in the cytosol. Inosine 5'-monophosphate phosphohydrolase (EC 3.1.3.5), encoded by CP102263_1_1526.
- H2O + GMP -> Phosphate + Guanosine in the cytosol. Guanosine 5'-monophosphate phosphohydrolase (EC 3.1.3.5), encoded by CP102263_1_1526.
- H2O + dTMP -> Phosphate + Thymidine in the cytosol. Thymidylate 5'-phosphohydrolase (EC 3.1.3.5), encoded by CP102263_1_1526.
- H2O + dCMP -> Phosphate + Deoxycytidine in the cytosol. 2'-Deoxycytidine 5'-monophosphate phosphohydrolase (EC 3.1.3.5), encoded by CP102263_1_1526.
- H2O + dGMP -> Phosphate + Deoxyguanosine in the cytosol. 2'-Deoxyguanosine 5'-monophosphate phosphohydrolase (EC 3.1.3.5), encoded by CP102263_1_1526.
- H2O + dAMP -> Phosphate + Deoxyadenosine in the cytosol. 2'-Deoxyadenosine 5'-monophosphate phosphohydrolase (EC 3.1.3.5), encoded by CP102263_1_1526.
- H+ + H2O + Deoxyadenosine -> NH3 + Deoxyinosine in the cytosol. Deoxyadenosine aminohydrolase (EC 3.5.4.4), encoded by CP102263_1_1694.
- H2O + dUMP -> Phosphate + Deoxyuridine in the cytosol. 2'-Deoxyuridine 5'-monophosphate phosphohydrolase (EC 3.1.3.5), encoded by CP102263_1_1526.
- H2O + Nicotinamide ribonucleotide -> Phosphate + N-Ribosylnicotinamide in the cytosol. Nicotinamide ribonucleotide phosphohydrolase (EC 3.1.3.5), encoded by CP102263_1_1526.
- Phosphate + N-Ribosylnicotinamide -> H+ + Ribose 1-phosphate + Nicotinamide in the cytosol. N-Ribosylnicotinamide:orthophosphate ribosyltransferase (EC 2.4.2.1), encoded by CP102263_1_1694 or CP102263_1_1890.
- H2O + XMP -> Phosphate + Xanthosine in the cytosol. Xanthosine 5'-phosphate phosphohydrolase (EC 3.1.3.5), encoded by CP102263_1_1526.
- Phosphate + Xanthosine -> Ribose 1-phosphate + XAN in the cytosol. Xanthosine:orthophosphate ribosyltransferase (EC 2.4.2.1), encoded by CP102263_1_1694 or CP102263_1_1890.
- H2O + Nicotinate ribonucleotide -> Phosphate + Nicotinate D-ribonucleoside in the cytosol. Nicotinate D-ribonucleotide phosphohydrolase (EC 3.1.3.5), encoded by CP102263_1_1526.
- Phosphate + Nicotinate D-ribonucleoside -> H+ + Ribose 1-phosphate + Niacin in the cytosol. Nicotinate D-ribonucleoside:orthophosphate ribosyltransferase (EC 2.4.2.1), encoded by CP102263_1_1694 or CP102263_1_1890.
- H2O + 5'-Ribonucleotide -> H+ + Phosphate + Ribonucleoside in the cytosol. 5'-ribonucleotide phosphohydrolase (EC 3.1.3.5), encoded by CP102263_1_1526.
- H2O + dIMP -> Phosphate + Deoxyinosine in the cytosol. 5'-nucleotidase (dIMP) (EC 3.1.3.5), encoded by CP102263_1_1526.

Genes: CP102263_1_1526, CP102263_1_1694, CP102263_1_1890